A KEGG organism pathway
Organism: Rhodoferax sp. BAB1 (Prokaryotes > Bacteria > Betaproteobacteria > Rhodoferax)
Derived from the reference map by orthology, which does not show that the pathway is active here.
Only part of this genome's gene assignments is listed here.

Genes:
- ffs (HTY51_06035): signal recognition particle 4.5S RNA [K01983]
- secB (HTY51_01885): protein-export chaperone SecB [K03071]
- secD (HTY51_17130): preprotein translocase subunit SecD [K03072]
- secE (HTY51_17990): preprotein translocase subunit SecE [K03073]
- secF (HTY51_17135): preprotein translocase subunit SecF [K03074]
- secG (HTY51_10655): preprotein translocase subunit SecG [K03075]
- secY (HTY51_14760): preprotein translocase subunit SecY [K03076]
- lepB (HTY51_03480): signal peptidase I [K03100; EC 3.4.21.89]
- ffh (HTY51_13830): signal recognition particle subunit SRP54 [K03106; EC 3.6.5.4]
- ftsY (HTY51_12690): fused signal recognition particle receptor [K03110]
- tatA (HTY51_13460): sec-independent protein translocase protein TatA [K03116]
- tatB (HTY51_13455): sec-independent protein translocase protein TatB [K03117]
- tatC (HTY51_13450): sec-independent protein translocase protein TatC [K03118]
- yajC (HTY51_17125): preprotein translocase subunit YajC [K03210]
- yidC (HTY51_16420): YidC/Oxa1 family membrane protein insertase [K03217]

The pathway described above: Protein export - Rhodoferax sp. BAB1
KEGG pathway rhob03060
Class: Genetic Information Processing > Folding, sorting and degradation
